1249656.3 (emmamglass/Bacterial_Pathogens_GENRE_Database): genome-scale metabolic model of Ehrlichia chaffeensis str. Wakulla
File 1249656.3.sbml in the GitHub repository emmamglass/Bacterial_Pathogens_GENRE_Database.

The model has 741 reactions, 827 metabolites and 345 genes. Metabolites by compartment: cytosol 781, extracellular 46.
The model file names no subsystems; reactions are grouped by the subsystem or pathway that their identifiers have in BiGG, VMH, KEGG or MetaCyc, so a group may be only a fragment of its pathway.

Subsystems (reactions, genes):
- Reactions with no subsystem: 123, 56
- Purine metabolism: 50, 48
- Exchange and demand reactions: 47, 0
- Transport: 44, 0
- Fatty acid biosynthesis: 41, 7
- Pyrimidine metabolism: 37, 38
- Aminoacyl-tRNA biosynthesis: 21, 24
- Metabolism of xenobiotics by cytochrome P450: 20, 2
- Porphyrin and chlorophyll metabolism: 19, 19
- Ubiquinone and other terpenoid-quinone biosynthesis: 16, 8
- Arginine and proline metabolism: 15, 9
- Alanine, aspartate and glutamate metabolism: 14, 13
- Glycolysis / Gluconeogenesis: 13, 14
- Fatty acid elongation: 13, 2
- Citrate cycle (TCA cycle): 12, 13
- Folate biosynthesis: 12, 6
- Pentose phosphate pathway: 11, 8
- Vitamin B6 metabolism: 10, 5
- Glycine, serine and threonine metabolism: 10, 11
- Valine, leucine and isoleucine degradation: 10, 4
- Terpenoid backbone biosynthesis: 10, 9
- Nicotinate and nicotinamide metabolism: 9, 8
- Riboflavin metabolism: 9, 7
- Glycerophospholipid metabolism: 9, 9
- Lysine biosynthesis: 8, 9
- Cysteine and methionine metabolism: 8, 6
- Nitrogen metabolism: 8, 8
- Thiamine metabolism: 8, 7
- Pantothenate and CoA biosynthesis: 8, 7
- Selenocompound metabolism: 6, 10
- Biotin metabolism: 6, 7
- One carbon pool by folate: 6, 7
- Amino sugar and nucleotide sugar metabolism: 6, 3
- Glutathione metabolism: 5, 5
- Drug metabolism - cytochrome P450: 4, 2
- Phenylalanine metabolism: 4, 4
- Methane metabolism: 4, 4
- beta-Alanine metabolism: 3, 3
- Benzoate degradation: 3, 3
- Glyoxylate and dicarboxylate metabolism: 3, 5
- Fatty Acid Degradation: 3, 3
- Lysine degradation: 3, 2
- Glycerolipid metabolism: 3, 4
- Pyruvate metabolism: 3, 3
- Inositol phosphate metabolism: 3, 1
- Histidine metabolism: 3, 1
- Monoterpenoid biosynthesis: 3, 1
- Drug metabolism - other enzymes: 2, 3
- Naphthalene degradation: 2, 1
- Carbon fixation in photosynthetic organisms: 2, 2
- Fructose and mannose metabolism: 2, 2
- Tryptophan metabolism: 2, 2
- Starch and sucrose metabolism: 2, 1
- Lipoic acid metabolism: 2, 2
- lupanine biosynthesis: 2, 0
- gallate degradation II: 1, 1
- Biosynthesis of unsaturated fatty acids: 1, 2
- pyruvate fermentation to acetate and lactate I: 1, 5
- superpathway of cytosolic glycolysis (plants), pyruvate dehydrogenase and TCA cycle: 1, 4
- D-Alanine metabolism: 1, 1
- Chloroalkane and chloroalkene degradation: 1, 1
- Tyrosine metabolism: 1, 1
- Retinol metabolism: 1, 1
- unsaturated, even numbered fatty acid beta-oxidation: 1, 1
- C5-Branched dibasic acid metabolism: 1, 2
- Lipopolysaccharide biosynthesis: 1, 1
- Phenylpropanoid biosynthesis: 1, 1
- Galactose metabolism: 1, 1
- Steroid degradation: 1, 1
- molybdenum cofactor biosynthesis: 1, 2
- Phenylalanine, tyrosine and tryptophan biosynthesis: 1, 1
- superpathway of seleno-compound metabolism: 1, 1
- Butanoate metabolism: 1, 1
- Peptidoglycan biosynthesis: 1, 3
- Chlorocyclohexane and chlorobenzene degradation: 1, 1
- Styrene degradation: 1, 1
- Aminobenzoate degradation: 1, 1
- Streptomycin biosynthesis: 1, 1
- Zeatin biosynthesis: 1, 1
- Biosynthesis of ansamycins: 1, 1
- Limonene and pinene degradation: 1, 1
- archaetidylserine and archaetidylethanolamine biosynthesis: 1, 0
- superpathway of chorismate metabolism: 1, 0
- phosalacine biosynthesis: 1, 0
- nitrite-dependent anaerobic methane oxidation: 1, 0
- L-phenylalanine degradation III: 1, 0
- holomycin biosynthesis: 1, 0
- superpathway of fatty acid biosynthesis II (plant): 1, 0
- L-tyrosine degradation III: 1, 0
- L-proline biosynthesis II (from arginine): 1, 0
- lovastatin biosynthesis: 1, 0
- superpathway of coenzyme A biosynthesis III (mammals): 1, 0
- phosphinothricin tripeptide biosynthesis: 1, 0
- histamine degradation: 1, 0

Biomass reaction Biomass Reaction: 0.4 Protein biosynthesis + 0.15 RNA transcription + 0.05 DNA replication + 0.05 Lipid + 0.2 Cofactor Pool + 20 H2O + 20 ATP => Biomass + 20 ADP + 20 Phosphate